AGORA2 Campylobacter jejuni subsp jejuni LMG 23357: Phenylalanine metabolism
Organism: Campylobacter jejuni subsp jejuni LMG 23357
11 reactions and 14 genes.

1. 3-deoxy-D-arabino-heptulosonate 7-phosphate synthetase, EC 4.1.2.15
   D-Erythrose 4-phosphate + H2O + Phosphoenolpyruvate -> 2-Dehydro-3-deoxy-D-arabino-heptonate 7-phosphate + phosphate  (cytosol)
   Genes: unknown genes and CJE133_RS07620
   MetaNetX MNXR1486

2. 3-dehydroquinate synthase, EC 4.2.3.4
   2-Dehydro-3-deoxy-D-arabino-heptonate 7-phosphate -> 3-Dehydroquinate + phosphate  (cytosol)
   Genes: WP_002880604.1 or CJE133_RS06145
   MetaNetX MNXR1594

3. 3-dehydroquinate dehydratase, irreversible, EC 4.2.1.10
   3-Dehydroquinate -> 3-Dehydroshikimate + H2O  (cytosol)
   Genes: CJE133_RS02645 or WP_002881252.1
   MetaNetX MNXR55233

4. shikimate dehydrogenase, EC 1.1.1.25
   3-Dehydroshikimate + H+ + NADPH <-> NADP+ + Shikimate  (cytosol)
   Genes: CJE133_RS04780 or WP_002872551.1
   MetaNetX MNXR55917

5. shikimate kinase, EC 2.7.1.71
   ATP + Shikimate -> ADP + H+ + Shikimate 5-phosphate  (cytosol)
   Genes: 889246.3.60_1.peg
   MetaNetX MNXR4842

6. 3-phosphoshikimate 1-carboxyvinyltransferase, EC 2.5.1.19
   Phosphoenolpyruvate + Shikimate 5-phosphate <-> 5-O-(1-Carboxyvinyl)-3-phosphoshikimate + phosphate  (cytosol)
   Genes: 889246.3.1088_6.peg
   MetaNetX MNXR4464

7. chorismate synthase, EC 4.2.3.5
   5-O-(1-Carboxyvinyl)-3-phosphoshikimate -> chorismate + phosphate  (cytosol)
   Genes: 889246.3.1562_9.peg
   MetaNetX MNXR1160

8. chorismate mutase, EC 5.4.99.5
   chorismate -> Prephenate  (cytosol)
   Genes: 889246.3.373_10_13.peg
   MetaNetX MNXR1159

9. L-arogenate:2-oxoglutarate aminotransferase, EC 2.6.1.57
   L-Arogenate + Oxaloacetate <-> L-aspartate + Prephenate  (cytosol)
   Genes: 889246.3.372_17_20.peg or 889246.3.372_17_20.peg or 889246.3.563_21.peg or 889246.3.868_21.peg
   MetaNetX MNXR8691

10. prephenate dehydratase, EC 4.2.1.51
   H+ + Prephenate -> CO2 + H2O + keto-phenylpyruvate  (cytosol)
   Genes: 889246.3.373_10_13.peg
   MetaNetX MNXR4404

11. Phenylalanine Transaminase, EC 2.6.1.1, 2.6.1.42, 2.6.1.5, 2.6.1.57, 2.6.1.58, 2.6.1.9
   2-Oxoglutarate + L-phenylalanine <-> L-glutamate + keto-phenylpyruvate  (cytosol)
   Genes: 889246.3.372_17_20.peg or 889246.3.372_17_20.peg or 889246.3.563_21.peg or 889246.3.868_21.peg
   Rhea 25155; KEGG R00694; MetaNetX MNXR102631

Genes: 889246.3.373_10_13.peg, 889246.3.1562_9.peg, CJE133_RS07620, WP_002880604.1, CJE133_RS06145, CJE133_RS02645, WP_002881252.1, 889246.3.372_17_20.peg, 889246.3.563_21.peg, 889246.3.868_21.peg, 889246.3.1088_6.peg, CJE133_RS04780, WP_002872551.1, 889246.3.60_1.peg